One subsystem of KBase model GCF_000348805.1, a genome-scale metabolic model of Blattabacterium cuenoti BPAA: 3 reactions and 1 gene.
The model file names no subsystems; reactions are grouped by the subsystem or pathway that their identifiers have in BiGG, VMH, KEGG or MetaCyc, so a group may be only a fragment of its pathway.

1. iron (II) transport via ABC system
   H2O [cytosol] + ATP [cytosol] + Fe2+ [extracellular space] => ADP [cytosol] + Phosphate [cytosol] + H+ [cytosol] + Fe2+ [cytosol]
   Genes: BPAA_RS02525

2. ATP phosphohydrolase (ferric-ion-transporting), EC 3.6.3.30, 7.2.2.e
   H2O [cytosol] + ATP [cytosol] + fe3 [extracellular space] => ADP [cytosol] + Phosphate [cytosol] + H+ [cytosol] + fe3 [cytosol]

3. Hydrogen sulfide oxidation
   Sulfate + H+ => 2 O2 + H2S  (cytosol)

Subsystem: Inorganic Ion Transport and Metabolism